Organism: Saccharomyces cerevisiae
Category: Metabolite Pathway / Metabolic

## Summary
The biosynthesis of cardiolipin (CL) begins in the endoplasmic reticulum. Glycerone phosphate interacts with an NADPH resulting in the release of NADP and glycerol 3-phosphate. Glycerol 3-phosphate reacts with glycerol-3-phosphate O-acyltransferase resulting in the release of 1-acyl-sn-glycerol 3-phosphate (lysophosphatidic acid or LysoPA). The resulting compound reacts with an acyl-CoA via lysophosphatidate acyltransferase, resulting in the release of a phosphatidic acid (PA or 1,2-diacyl-sn-glycerol 3-phosphate). Phosphatidic acid is transported to the mitochondrial outer membrane. Once in, it gets transported into the mitochondrial inner membrane. The phosphatidic acid reacts with cytidine triphosphate through a phosphatidate cytidyltransferase resulting in the release of a CDP-diacylglycerol (CDP-DG). The resulting compound reacts with a glycerol 3-phosphate through a CDP-diacylglycerol-glycerol-3-phosphate 3-phosphatidyltransferase resulting in the release of cytidine monophosphate and phosphatidylglycerophosphate (PGP). PGP reacts with phosphatidylglycerophosphatase GEP4 resulting in the release of phosphatidylglycerol (PG). PG reacts with a CDP-DG through a cardiolipin synthase resulting in the release of CL and cytidine monophosphate. Cardiolipin remodelling begins with the removal of an acyl chain to form 1-monolysocardiolipin (1-MLCL) via the lipase Cld1p. This is followed by the enzyme Taz1p transferring an acyl chain from a phospholipid (e.g. phosphatidylcholine) to reform cardiolipin.

## Reactions
1. Hydrogen Ion + Glycerone phosphate + NADPH => NADP + Glycerol 3-phosphate
2. (2E)-Hexadecenoyl-CoA + Glycerol 3-phosphate => Coenzyme A + 1-palmitoylglycerol 3-phosphate; enzyme: Glycerol-3-phosphate O-acyltransferase (GPT2, SCT1)
3. Palmityl-CoA + 1-palmitoylglycerol 3-phosphate => Coenzyme A + PA(10:0/18:0); enzyme: oleoyl-CoA: lysophosphatidate acyltransferase (LOA1, ALE1, TGL4, SLC1, TGL5)
4. Transport: PA(10:0/18:0) [Mitochondrial Outer Membrane] => PA(10:0/18:0) [Inner Membrane]; transporter: Ups1/Mdm35p heterodimer (UPS1, MDM35)
5. Transport: PA(10:0/18:0) [Endoplasmic Reticulum] => PA(10:0/18:0) [Mitochondrial Outer Membrane]; transporter: ERMES COMPLEX (MMM1, MDM12, MDM10, MDM34)
6. Cytidine triphosphate + Hydrogen Ion + PA(10:0/18:0) => CDP-DG(10:0/18:0) + Pyrophosphate; enzyme: Phosphatidate cytidylyltransferase (CDS1, TAM41); EC 2.7.7.41
7. CDP-DG(10:0/18:0) + Glycerol 3-phosphate => Cytidine monophosphate + PGP(16:0/16:0) + Hydrogen Ion; enzyme: CDP-diacylglycerol--glycerol-3-phosphate 3-phosphatidyltransferase (PGS1); EC 2.7.8.5
8. Water + PGP(16:0/16:0) => PG(16:0/16:0) + Phosphate; enzyme: Phosphatidylglycerophosphatase GEP4, mitochondrial (GEP4); EC 3.1.3.27
9. PG(16:0/16:0) + CDP-DG(18:0/18:1(11Z)) => Cytidine monophosphate + Hydrogen Ion + CL(10:0/18:0/18:0/18:1(11Z)); enzyme: Cardiolipin synthase (CMP-forming) (CRD1); EC 2.7.8.41
10. CL(10:0/18:0/18:0/18:1(11Z)) => CL(10:0/18:0/18:0/18:1(11Z)) (the change is not specified)
11. CL(10:0/18:0/18:0/18:1(11Z)) => 1-MLCL(0:0/10:0/18:0/18:0); enzyme: lipase Cldp1 (CENPK1137D_3078)
12. 1-MLCL(0:0/10:0/18:0/18:0) => 2-MLCL(10:0/18:0/18:0/0:0)
13. 2-MLCL(10:0/18:0/18:0/0:0) => 2-MLCL(10:0/18:0/18:0/0:0) (the change is not specified)
14. 2-MLCL(10:0/18:0/18:0/0:0) => CL(10:0/18:0/18:0/18:1(11Z)); enzyme: transacylase Taz1p (CENPK1137D_1833)

## Proteins
Glycerol-3-phosphate O-acyltransferase 2 (GPT2, P36148); Glycerol-3-phosphate O-acyltransferase 1 (SCT1, P32784); acyl-CoA:lyso-phospholipid acyltransferase (ALE1, Q08548); Probable 1-acyl-sn-glycerol-3-phosphate acyltransferase (SLC1, P33333); Lipase 4 (TGL4, P36165); Lysophosphatidic acid:oleoyl-CoA acyltransferase 1 (LOA1, Q06508); Lipase 5 (TGL5, Q12043); CDP-diacylglycerol--glycerol-3-phosphate 3-phosphatidyltransferase (PGS1, P25578); Phosphatidate cytidylyltransferase, mitochondrial (TAM41, P53230); Phosphatidylglycerophosphatase GEP4, mitochondrial (GEP4, P38812); Protein UPS1, mitochondrial (UPS1, Q05776); Mitochondrial distribution and morphology protein 34 (MDM34, P53083); Phosphatidate cytidylyltransferase (CDS1, P38221); Mitochondrial distribution and morphology protein 35 (MDM35, O60200); Maintenance of mitochondrial morphology protein 1 (MMM1, P41800); Mitochondrial distribution and morphology protein 10 (MDM10, P18409); Mitochondrial distribution and morphology protein 12 (MDM12, Q92328); Cardiolipin synthase (CMP-forming) (CRD1, Q07560); lipase Cldp1 (CENPK1137D_3078, N1P9W4); transacylase Taz1p (CENPK1137D_1833, N1NWI7)

## Metabolites
(2E)-Hexadecenoyl-CoA; 1-MLCL(0:0/10:0/18:0/18:0); 1-palmitoylglycerol 3-phosphate; 2-MLCL(10:0/18:0/18:0/0:0); CDP-DG(10:0/18:0); CDP-DG(18:0/18:1(11Z)); CL(10:0/18:0/18:0/18:1(11Z)); Coenzyme A; Cytidine monophosphate; Cytidine triphosphate; Glycerol 3-phosphate; Glycerone phosphate; Hydrogen Ion; NADP; NADPH; PA(10:0/18:0); PG(16:0/16:0); PGP(16:0/16:0); Palmityl-CoA; Phosphate; Pyrophosphate; Water

## References
PMID 8196651, PMID 7961476, PMID 15210723, PMID 7476212, PMID 8789261, PMID 9169874, PMID 11544256, PMID 8196765, PMID 24374639, PMID 7608137, PMID 1332308, PMID 8972579, PMID 8203164

Pathway: Cardiolipin Biosynthesis CL(10:0/18:0/18:0/18:1(11Z)) (SMP0004818, PW005616)